Transport, ABC system in an organism or community that the file does not name
Subsystem of SRR9275076.asm1 (Gibbons-Lab/2021_microbiome_course_data), a genome-scale metabolic model of an organism or community that the file does not name. It holds 6 reactions and 12 genes.
The model file names no subsystems; reactions are grouped by the subsystem or pathway that their identifiers have in BiGG, VMH, KEGG or MetaCyc, so a group may be only a fragment of its pathway.

1. GABA transport via ABC system  periplasm
   4-Aminobutanoate [periplasm] + ATP [cytosol] + H2O [cytosol] => 4-Aminobutanoate [cytosol] + ADP [cytosol] + H+ [cytosol] + Phosphate [cytosol]
   Genes: k141_37_100 and k141_37_224

2. L Alaninylglutamate  LalaLglu  transport via ABC system  periplasm
   L-alanine-L-glutamate [periplasm] + ATP [cytosol] + H2O [cytosol] => L-alanine-L-glutamate [cytosol] + ADP [cytosol] + H+ [cytosol] + Phosphate [cytosol]
   Genes: (k141_27_124 and k141_27_90 and k141_37_520) or (k141_27_124 and k141_27_90 and k141_37_516 and k141_37_520)

3. Carnosine transport via ABC system  periplasm
   ATP [cytosol] + L-Carnosine [periplasm] + H2O [cytosol] => ADP [cytosol] + L-Carnosine [cytosol] + H+ [cytosol] + Phosphate [cytosol]
   Genes: (k141_27_124 and k141_27_90 and k141_37_520) or (k141_27_124 and k141_27_90 and k141_37_516 and k141_37_520)

4. Phenylacetaldehyde transport via ABC system  periplasm
   ATP [cytosol] + H2O [cytosol] + Phenylacetaldehyde [periplasm] => ADP [cytosol] + H+ [cytosol] + Phenylacetaldehyde [cytosol] + Phosphate [cytosol]
   Genes: k141_31_15

5. Phenyl ethylamine transport via ABC system  periplasm
   ATP [cytosol] + H2O [cytosol] + Phenethylamine [periplasm] => ADP [cytosol] + H+ [cytosol] + Phenethylamine [cytosol] + Phosphate [cytosol]
   Genes: k141_31_15

6. Urea transport via ABC system (periplasm)
   ATP [cytosol] + H2O [cytosol] + Urea [periplasm] => ADP [cytosol] + H+ [cytosol] + Phosphate [cytosol] + Urea [cytosol]
   Genes: (k141_37_478 and k141_37_479 and k141_37_481 and k141_37_482) or (k141_37_479 and k141_37_481 and k141_37_482 and k141_37_78)
   Rhea 32803, 32804; MetaNetX MNXR105155

Genes: k141_37_100, k141_37_224, k141_27_124, k141_27_90, k141_37_520, k141_37_516, k141_31_15, k141_37_478, k141_37_479, k141_37_481, k141_37_482, k141_37_78